AOryzifermentans (Anna-cell/mimeco): uracil degradation I (reductive)
Organism: an organism or community that the file does not name
5 reactions and 1 gene.

1. N-Carbamoyl-beta-alanine amidohydrolase, EC 3.5.1.6
   H2O + 2 H+ + 3-Ureidopropanoate -> CO2 + NH3 + beta-Alanine  (cytosol)
   Genes: WP_089178984.1
   KEGG R00905; MetaNetX MNXR96347

2. 3-Ureidoisobutyrate amidohydrolase, EC 3.5.1.6
   H2O + 2 H+ + 3-Ureidoisobutyrate -> CO2 + NH3 + 3-Aminoisobutanoate  (cytosol)
   Genes: WP_089178984.1

3. alpha-fluoro-beta-ureidopropionic acid amidohydrolase, EC 3.5.1.6
   H2O + 2 H+ + 2-Fluoro-3-ureidopropionic acid -> CO2 + NH3 + alpha-Fluoro-beta-alanine  (cytosol)
   Genes: WP_089178984.1
   KEGG R08228; MetaNetX MNXR95504

4. 3-Ureidoisobutyrate amidohydrolase, EC 3.5.1.6
   H2O + 2 H+ + 3-Ureidoisobutyrate -> CO2 + NH3 + D-3-Amino-isobutanoate  (cytosol)
   Genes: WP_089178984.1

5. 3-Ureidoisobutyrate amidohydrolase, EC 3.5.1.6
   H2O + 2 H+ + 3-Ureidoisobutyrate -> CO2 + NH3 + L-3-Amino-isobutyrate  (cytosol)
   Genes: WP_089178984.1